KBase model GCF_000227705.2: Oxidative Phosphorylation
Organism: Thermobacillus composti KWC4
7 reactions and 17 genes.
The model file names no subsystems; reactions are grouped by the subsystem or pathway that their identifiers have in BiGG, VMH, KEGG or MetaCyc, so a group may be only a fragment of its pathway.

- 2 H+ [cytosol] + H2 [cytosol] + Ubiquinone-8 [cytosol] => 2 H+ [extracellular space] + Ubiquinol-8 [cytosol]. hydrogenase (ubiquinone-8: 2 protons) (EC 1.18.99.1), encoded by THECO_RS00035 and THECO_RS04335 and THECO_RS14035.
- FADH2 + Ubiquinone-8 => FAD + H+ + Ubiquinol-8 in the cytosol. succinate dehyrdogenase, encoded by (THECO_RS05120 and THECO_RS13220 and THECO_RS13225) or THECO_RS13230.
- NADH + H+ + 2-Demethylmenaquinone 8 => NAD + 2-Demethylmenaquinol 8 in the cytosol. quinone reductase (EC 1.6.5.2, 1.6.5.3), encoded by (THECO_RS18495 and THECO_RS13325 and THECO_RS01775) or THECO_RS16885.
- NADH + H+ + Menaquinone 8 => NAD + Menaquinol 8 in the cytosol. NADH dehydrogenase (menaquinone-8 & 0 protons) (EC 1.6.5.3), encoded by (THECO_RS18495 and THECO_RS13325 and THECO_RS01775) or THECO_RS16885.
- 2 H+ [cytosol] + Nitrate [cytosol] + Menaquinol 8 [cytosol] <=> H2O [cytosol] + 2 H+ [extracellular space] + Nitrite [cytosol] + Menaquinone 8 [cytosol]. Nitrate reductase (Menaquinol-8), encoded by THECO_RS14410.
- Glycerol-3-phosphate + Menaquinone 8 => Glycerone-phosphate + Menaquinol 8 in the cytosol. glycerol-3-phosphate dehydrogenase (menaquinone-8) (EC 1.1.99.5), encoded by THECO_RS01955 and THECO_RS14795 and THECO_RS14755.
- 0.5 O2 [cytosol] + 2 H+ [cytosol] + Menaquinol 8 [cytosol] => H2O [cytosol] + 2 H+ [extracellular space] + Menaquinone 8 [cytosol]. cytochrome oxidase bd (menaquinol-8: 2 protons), encoded by (THECO_RS04335 and THECO_RS14035) or (THECO_RS14030 and THECO_RS04330) or THECO_RS13230.